tetrapyrrole biosynthesis I (from glutamate) in Ectocarpus
Subsystem of fwgem Ectocarpus sp6 SP, a genome-scale metabolic model of Ectocarpus. It holds 6 reactions and 15 genes.

1. Glutamate--tRNA ligase
   a tRNAglu + L-glutamate + ATP => an L-glutamyl-[tRNAGlu] + diphosphate + AMP  (cytosol)
   Genes: (Ecto_sp6_S_contig52_13786_1) or (Ecto_sp6_S_contig27_8207_1) or (Ecto_sp6_S_contig167_4731_1) or (Ecto_sp6_S_contig31_9532_1) or (Ecto_sp6_S_contig5_13129_1 and Ecto_sp6_S_contig299_8753_1) or (Ecto_sp6_S_contig10_451_1) or (Ecto_sp6_S_contig1_47_1)

2. GLUTRNAREDUCT-RXN
   an L-glutamyl-[tRNAGlu] + NADPH + H+ => (S)-4-amino-5-oxopentanoate + NADP+ + a tRNAglu  (cytosol)
   Genes: Ecto_sp6_S_contig61_14936_1

3. (S)-4-Amino-5-oxopentanoate 4,5-aminomutase
   (S)-4-amino-5-oxopentanoate => 5-aminolevulinate  (cytosol)
   Genes: Ecto_sp6_S_contig22_6794_1

4. 5-Aminolevulinate hydro-lyase(adding 5-aminolevulinate and
   2 5-aminolevulinate => H+ + 2 H2O + porphobilinogen  (cytosol)
   Genes: (Ecto_sp6_S_contig14_3479_1) or (Ecto_sp6_S_contig12_2172_1) or (Ecto_sp6_S_contig47_12806_1)

5. Porphobilinogen ammonia-lyase (polymerizing)
   4 porphobilinogen + H2O => preuroporphyrinogen + 4 ammonium  (cytosol)
   Genes: Ecto_sp6_S_contig42_12086_1

6. Hydroxymethylbilane hydro-lyase(cyclizing)
   preuroporphyrinogen => uroporphyrinogen-III + H2O  (cytosol)
   Genes: Ecto_sp6_S_contig20_6266_1